One subsystem of bin9.mdl (vicru93/Community-scale-metabolic-modelling-in-AD), a genome-scale metabolic model of an organism or community that the file does not name: 15 reactions and 6 genes.
The model file names no subsystems; reactions are grouped by the subsystem or pathway that their identifiers have in BiGG, VMH, KEGG or MetaCyc, so a group may be only a fragment of its pathway.

reaction | equation | compartment | EC | gene rule | PMID
D-glycero-beta-D-manno-heptose-7-phosphate aldose-ketose-isomerase | Sedoheptulose7-phosphate ⇌ D-Glycero-D-manno-heptose7-phosphate | cytosol | 5.3.1.28 | bin9_IDBA_re-assembly_contigs.fa_assembly.RAST.CDS.1754_mRNA and bin9_IDBA_re-assembly_contigs.fa_assembly.RAST.CDS.1754 | -
(R)-3-Hydroxytetradecanoly-[acyl-carrier-protein]:UDP-N-acetyl-glucosamine 3-O-(3-hydroxytetradecanoyl)transferase | UDP-N-acetylglucosamine + H+ + HMA → UDP-3-O-(beta-hydroxymyristoyl)-N-acetylglucosamine + ACP | cytosol | 2.3.1.129 | bin9_IDBA_re-assembly_contigs.fa_assembly.RAST.CDS.2049_mRNA and bin9_IDBA_re-assembly_contigs.fa_assembly.RAST.CDS.2049 | -
UDP-3-O-[(3R)-3-hydroxymyristoyl]-N-acetylglucosamine amidohydrolase | H2O + UDP-3-O-(beta-hydroxymyristoyl)-N-acetylglucosamine → Acetate + UDP-3-O-(beta-hydroxymyristoyl)-D-glucosamine | cytosol | 3.5.1.108 | - | -
(3R)-3-hydroxymyristoyl-[acyl-carrier protein]:UDP-3-O-[(3R)-3-hydroxymyristoyl]-alpha-D-glucosamine N-acetyltransferase | UDP-3-O-(beta-hydroxymyristoyl)-D-glucosamine + HMA → UDP-2,3-bis(3-hydroxytetradecanoyl)glucosamine + ACP | cytosol | 2.3.1.191 | - | -
UDP-2,3-bis(3-hydroxytetradecanoyl)glucosamine:2,3-bis-(3-hydroxytetradecanoyl)-alpha-D-glucosaminyl-1-phosphate 2,3-bis(3-hydroxytetradecanoyl)-glucosaminyltransferase | UDP-2,3-bis(3-hydroxytetradecanoyl)glucosamine + Lipid X → UDP + Lipid A disaccharide | cytosol | 2.4.1.182 | - | -
ATP:2,3,2',3'-tetrakis(3-hydroxytetradecanoyl)-D-glucosaminyl-beta-D-1,6-glucosaminyl-alpha-phosphate 4-O'-phosphotransferase | Lipid A disaccharide + ATP → Lipid IV(A) + ADP + H+ | cytosol | 2.7.1.130 | - | -
CMP-3-deoxy-D-manno-oct-2-ulosonate:lipid IVA 3-deoxy-D-manno-oct-2-ulosonate transferase | CMP-KDO + Lipid IV(A) → CMP + H+ + KDO-lipid IV(A) | cytosol | 2.4.99.12 | - | -
CMP-3-deoxy-D-manno-oct-2-ulosonate:(KDO)-lipid IVA 3-deoxy-D-manno-oct-2-ulosonate transferase | KDO-lipid IV(A) + CMP-KDO → CMP + H+ + kdo2-lipid iva | cytosol | 2.4.99.13 | - | -
Endotoxin Synthesis (lauroyl transferase) | kdo2-lipid iva + Dodecanoyl-ACP → Lauroyl-KDO2-lipid IV(A) + ACP | cytosol | 2.3.1.-, 2.3.1.241 | - | -
UDP-2,3-bis[(3R)-3-hydroxymyristoyl]-alpha-D-glucosamine 2,3-bis[(3R)-3-hydroxymyristoyl]-beta-D-glucosaminyl 1-phosphate phosphohydrolase | H2O + UDP-2,3-bis(3-hydroxytetradecanoyl)glucosamine → 2 H+ + UMP + Lipid X | cytosol | 3.6.1.54 | - | -
D-glycero-alpha-D-manno-heptose 7-phosphate aldose-ketose-isomerase | Sedoheptulose7-phosphate ⇌ (5R)-5-[(1R)-1-hydroxy-2-(phosphonatooxy)ethyl]-alpha-D-lyxopyranose | cytosol | 5.3.1.28 | bin9_IDBA_re-assembly_contigs.fa_assembly.RAST.CDS.1754_mRNA and bin9_IDBA_re-assembly_contigs.fa_assembly.RAST.CDS.1754 | -
ATP:D-glycero-alpha-D-manno-heptose 7-phosphate 1-phosphotransferase | ATP + (5R)-5-[(1R)-1-hydroxy-2-(phosphonatooxy)ethyl]-alpha-D-lyxopyranose ⇌ ADP + H+ + (5R)-5-[(1R)-1-hydroxy-2-(phosphonatooxy)ethyl]-1-O-phosphonato-alpha-D-lyxopyranose | cytosol | 2.7.1.168 | bin9_IDBA_re-assembly_contigs.fa_assembly.RAST.CDS.637_mRNA and bin9_IDBA_re-assembly_contigs.fa_assembly.RAST.CDS.637 | -
phosphoenolpyruvate:D-arabinose-5-phosphate C-(1-carboxyvinyl)transferase (phosphate-hydrolysing, 2-carboxy-2-oxoethyl-forming) | H2O + Phosphoenolpyruvate + D-Arabinose5-phosphate → 3-Deoxy-D-manno-octulosonate8-phosphate + Phosphate | cytosol | 4.1.2.16, 2.5.1.55 | - | -
3-Deoxy-D-manno-octulosonate-8-phosphate 8-phosphohydrolase | H2O + 3-Deoxy-D-manno-octulosonate8-phosphate → KDO + Phosphate | cytosol | 3.1.3.45 | - | -
CTP:3-deoxy-D-manno-octulosonate cytidylyltransferase | CTP + KDO → CMP-KDO + PPi + H+ | cytosol | 2.7.7.38 | - | -

Genes: bin9_IDBA_re-assembly_contigs.fa_assembly.RAST.CDS.1754_mRNA, bin9_IDBA_re-assembly_contigs.fa_assembly.RAST.CDS.1754, bin9_IDBA_re-assembly_contigs.fa_assembly.RAST.CDS.2049_mRNA, bin9_IDBA_re-assembly_contigs.fa_assembly.RAST.CDS.2049, bin9_IDBA_re-assembly_contigs.fa_assembly.RAST.CDS.637_mRNA, bin9_IDBA_re-assembly_contigs.fa_assembly.RAST.CDS.637

Subsystem: Lipopolysaccharide biosynthesis